phospholipid biosynthesis CL(16:1(9Z)/16:1(9Z)/17:0cycw7c/16:1(9Z)) (PW001538)

Organism: Escherichia coli K-12 MG1655
Source: ECMDB

Proteins:
1-acyl-sn-glycerol-3-phosphate acyltransferase (plsC, b3018, P26647); Acyl carrier protein (acpP, b1094, P0A6A8); CDP-diacylglycerol--glycerol-3-phosphate 3-phosphatidyltransferase (pgsA, b1912, P0ABF8); CDP-diacylglycerol--serine O-phosphatidyltransferase (pssA, b2585, P23830); Cardiolipin synthase C (clsC, b1046, P75919); Glycerol-3-phosphate acyltransferase (plsB, b4041, P0A7A7); Glycerol-3-phosphate dehydrogenase [NAD(P)+] (gpsA, b3608, P0A6S7); Phosphatidate cytidylyltransferase (cdsA, b0175, P0ABG1); Phosphatidylglycerophosphatase A (pgpA, b0418, P18200); Phosphatidylglycerophosphatase B (pgpB, b1278, P0A924); Phosphatidylserine decarboxylase proenzyme (psd, b4160, P0A8K1)

Metabolites:
CDP-DG(19:1(9Z)/18:1(9Z)); CL(16:1(9Z)/16:1(9Z)/17:0cycw7c/16:1(9Z)); Carbon dioxide; Coenzyme A; Cytidine monophosphate; Cytidine triphosphate; DG(19:1(9Z)/18:1(9Z)/0:0); Dihydroxyacetone phosphate; Ethanolamine; Glycerol 3-phosphate; Hydrogen ion; L-Serine; LPA(18:1(9Z)/0:0); NADP; NADPH; Octadecenoyl-CoA (N-C18:1CoA); PE(15:0/17:0cycw7c); PE(16:1(9Z)/17:0); PG(16:1(9Z)/16:1(9Z)); PGP(16:1(9Z)/16:1(9Z)); PGP(18:1(9Z)/18:1(9Z)); PS(16:0/17:0); PS(19:iso/18:1(9Z)); Phosphate; Pyrophosphate; Stearoyl-CoA; Water

Reactions of these enzymes among the pathway's metabolites:
1. Dihydroxyacetone phosphate + Hydrogen Ion + NADPH => NADP + Glycerol 3-phosphate; enzyme: Glycerol-3-phosphate dehydrogenase [NAD(P)+] (gpsA)
2. DG(19:1(9Z)/18:1(9Z)/0:0) + Hydrogen Ion + Cytidine triphosphate => Pyrophosphate + CDP-DG(19:1(9Z)/18:1(9Z)); enzyme: Phosphatidate cytidylyltransferase (cdsA)
3. CDP-DG(19:1(9Z)/18:1(9Z)) + Glycerol 3-phosphate => Hydrogen Ion + Cytidine monophosphate + PGP(18:1(9Z)/18:1(9Z)); enzyme: CDP-diacylglycerol--glycerol-3-phosphate 3-phosphatidyltransferase (pgsA)
4. Water + PGP(16:1(9Z)/16:1(9Z)) => Phosphate + PG(16:1(9Z)/16:1(9Z)); enzyme: Phosphatidylglycerophosphatase A (pgpA), Phosphatidylglycerophosphatase B (pgpB)